Cardiolipin Biosynthesis CL(15:0/18:1(9Z)/20:1(11Z)/22:1(13Z)) (SMP0098048, PW099071)

Organism: Drosophila melanogaster
Category: Metabolite Pathway / Metabolic

Description
Cardiolipin (CL) is an important component of the inner mitochondrial membrane where it constitutes about 20% of the total lipid composition. It is essential for the optimal function of numerous enzymes that are involved in mitochondrial energy metabolism (Wikipedia). Cardiolipin biosynthesis occurs mainly in the mitochondria, but there also exists an alternative synthesis route for CDP-diacylglycerol that takes place in the endoplasmic reticulum. This second route may supplement this pathway. All membrane-localized enzymes are coloured dark green in the image. First, dihydroxyacetone phosphate (or glycerone phosphate) from glycolysis is used by the cytosolic enzyme glycerol-3-phosphate dehydrogenase [NAD(+)] to synthesize sn-glycerol 3-phosphate. Second, the mitochondrial outer membrane enzyme glycerol-3-phosphate acyltransferase esterifies an acyl-group to the sn-1 position of sn-glycerol 3-phosphate to form 1-acyl-sn-glycerol 3-phosphate (lysophosphatidic acid or LPA). Third, the enzyme 1-acyl-sn-glycerol-3-phosphate acyltransferase converts LPA into phosphatidic acid (PA or 1,2-diacyl-sn-glycerol 3-phosphate) by esterifying an acyl-group to the sn-2 position of the glycerol backbone. PA is then transferred to the inner mitochondrial membrane to continue cardiolipin synthesis. Fourth, magnesium-dependent phosphatidate cytidylyltransferase catalyzes the conversion of PA into CDP-diacylglycerol. Fifth, CDP-diacylglycerol--glycerol-3-phosphate 3-phosphatidyltransferase synthesizes phosphatidylglycerophosphate (PGP). Sixth, phosphatidylglycerophosphatase and protein-tyrosine phosphatase dephosphorylates PGP to form phosphatidylglycerol (PG). Last, cardiolipin synthase catalyzes the synthesis of cardiolipin by transferring a phosphatidyl group from a second CDP-diacylglycerol to PG. It requires a divalent metal cation cofactor.

Reactions
1. NADH + Dihydroxyacetone phosphate + Hydrogen Ion => NAD + Glycerol 3-phosphate; catalysed by Glycerol-3-phosphate dehydrogenase [NAD(+)], cytoplasmic (Gpdh)
2. Pentadecanoyl-CoA + Glycerol 3-phosphate => Coenzyme A + LPA(15:0/0:0); catalysed by BcDNA.GH07066 (mino)
3. Oleoyl-CoA + LPA(15:0/0:0) => Coenzyme A + PA(15:0/18:1(9Z)); catalysed by 1-acyl-sn-glycerol-3-phosphate acyltransferase (Agpat1)
4. Transport: PA(15:0/18:1(9Z)) [Mitochondrial Outer Membrane] => PA(15:0/18:1(9Z)) [Mitochondrial Inner Membrane]
5. PA(15:0/18:1(9Z)) + Cytidine triphosphate => CDP-DG(15:0/18:1(9Z)) + Pyrophosphate; catalysed by Phosphatidate cytidylyltransferase (CdsA-RA); EC 2.7.7.41
6. CDP-DG(15:0/18:1(9Z)) + Glycerol 3-phosphate => Cytidine monophosphate + PGP(15:0/18:1(9Z)); catalysed by CDP-diacylglycerol--glycerol-3-phosphate 3-phosphatidyltransferase (PL D); EC 2.7.8.5
7. Water + PGP(15:0/18:1(9Z)) => PG(15:0/18:1(9Z)) + Phosphate; catalysed by Phosphatidylglycerophosphatase and protein-tyrosine phosphatase 1 (PTPMT1)
8. PG(15:0/18:1(9Z)) + CDP-DG(20:1(11Z)/22:1(13Z)) => Cytidine monophosphate + CL(15:0/18:1(9Z)/20:1(11Z)/22:1(13Z)); catalysed by Probable cardiolipin synthase (CMP-forming) (CLS)

Linked pathways
Glycolysis via Dihydroxyacetone phosphate

Proteins
Phosphatidate cytidylyltransferase (CdsA-RA, B6IDT4); BcDNA.GH07066 (mino, Q9Y137); 1-acyl-sn-glycerol-3-phosphate acyltransferase (Agpat1, Q9VYJ4); Glycerol-3-phosphate dehydrogenase [NAD(+)], cytoplasmic (Gpdh, Q9VML0); CDP-diacylglycerol--glycerol-3-phosphate 3-phosphatidyltransferase (PL D, Q9VE36); Phosphatidylglycerophosphatase and protein-tyrosine phosphatase 1 (PTPMT1, Q9VCI6); Probable cardiolipin synthase (CMP-forming) (CLS, Q9VBN4)

Metabolites
CDP-DG(15:0/18:1(9Z)); CDP-DG(20:1(11Z)/22:1(13Z)); CL(15:0/18:1(9Z)/20:1(11Z)/22:1(13Z)); Coenzyme A; Cytidine monophosphate; Cytidine triphosphate; Dihydroxyacetone phosphate; Glycerol 3-phosphate; Hydrogen Ion; LPA(15:0/0:0); NAD; NADH; Oleoyl-CoA; PA(15:0/18:1(9Z)); PG(15:0/18:1(9Z)); PGP(15:0/18:1(9Z)); Pentadecanoyl-CoA; Phosphate; Pyrophosphate; Water

References
PMID 21676256, PMID 22409430, PMID 21985965, PMID 10731132, PMID 12537568, PMID 12537572